Galactose metabolism in Clostridioides difficile 630
Subsystem of Clostridium difficile 630 (csbl/Jenior_CdifficileGENRE_2021), a genome-scale metabolic model of Clostridioides difficile 630. It holds 7 reactions and 13 genes.
The model file names no subsystems; reactions are grouped by the subsystem or pathway that their identifiers have in BiGG, VMH, KEGG or MetaCyc, so a group may be only a fragment of its pathway.

reaction | equation | compartment | EC | gene rule | PMID
UDPglucose 4-epimerase | UDP-glucose <=> UDP-galactose | cytosol | 5.1.3.2 | 272563_._8_._peg_._2839 | -
UTP:alpha-D-galactose-1-phosphate uridylyltransferase | UTP + D-Galactose 1-phosphate <=> PPi + UDP-galactose | cytosol | 2.7.7.10 | 272563_._8_._peg_._1407 | -
sucrose glucohydrolase | H2O + Sucrose => D-Glucose + D-Fructose | cytosol | 3.2.1.10, 3.2.1.20, 3.2.1.48 | 272563_._8_._peg_._3156 | -
Galactitol-1-phosphate:NAD oxidoreductase | NAD + Galactitol 1-phosphate <=> NADH + H+ + D-Tagatose 6-phosphate | cytosol | 1.1.1.-, 1.1.1.251 | (272563_._8_._peg_._2393 or 272563_._8_._peg_._2440 or 272563_._8_._peg_._2441 or 272563_._8_._peg_._514) or (272563_._8_._peg_._2393 or 272563_._8_._peg_._2440 or 272563_._8_._peg_._2441 or 272563_._8_._peg_._514) | -
ATP:D-tagatose-6-phosphate 1-phosphotransferase | ATP + D-Tagatose 6-phosphate <=> ADP + H+ + D-Tagatose 1,6-biphosphate | cytosol | 2.7.1.11, 2.7.1.144, 2.7.1.56 | (272563_._8_._peg_._2384 and 272563_._8_._peg_._3616) or 272563_._8_._peg_._3558 | -
D-tagatose 1,6-bisphosphate D-glyceraldehyde-3-phosphate-lyase (glycerone-phosphate-forming) | D-Tagatose 1,6-biphosphate <=> Glycerone-phosphate + Glyceraldehyde3-phosphate | cytosol | 4.1.2.40 | 272563_._8_._peg_._3218 or 272563_._8_._peg_._3613 | -
2-dehydro-3-deoxy-D-galactonate-6-phosphate D-glyceraldehyde-3-phosphate-lyase (pyruvate-forming) | 2-Dehydro-3-deoxy-D-galactonate 6-phosphate <=> Pyruvate + Glyceraldehyde3-phosphate | cytosol | 4.1.2.21, 4.1.2.55 | 272563_._8_._peg_._1523 | -